Histidine metabolism in Burkholderia cepacia
Subsystem of 292.0 (lanl/friendlyNets), a genome-scale metabolic model of Burkholderia cepacia. It holds 16 reactions and 28 genes.
The model file names no subsystems; reactions are grouped by the subsystem or pathway that their identifiers have in BiGG, VMH, KEGG or MetaCyc, so a group may be only a fragment of its pathway.

1. 5-Amino-2-oxopentanoate:2-oxoglutarate aminotransferase (rxn02320_c0), EC 2.6.1.9
   L-histidinol-phosphate + 2-Oxoglutarate <=> imidazole acetol-phosphate + L-Glutamate  (cytosol)
   Genes: WP_069253802.1 or WP_048026519.1

2. N-Formyl-L-glutamate amidohydrolase (rxn00375_c0), EC 3.5.1.68
   H2O + N-Formyl-L-glutamate <=> L-Glutamate + Formate  (cytosol)
   Genes: WP_048026187.1

3. 1-(5-phospho-D-ribosyl)-ATP:diphosphate phospho-alpha-D-ribosyl-transferase (rxn00789_c0), EC 2.4.2.17
   ATP + PRPP => Phosphoribosyl-ATP + PPi + H+  (cytosol)
   Genes: WP_021163122.1 or WP_027788540.1

4. Phosphoribosyl-ATP pyrophosphohydrolase (rxn02834_c0), EC 3.6.1.31
   H2O + Phosphoribosyl-ATP => PPi + 2 H+ + Phosphoribosyl-AMP  (cytosol)
   Genes: BURCE16_RS01895 [WP_006485344.1]

5. 1-(5-phospho-D-ribosyl)-AMP 1,6-hydrolase (rxn02835_c0), EC 3.5.4.19
   Phosphoribosyl-AMP + H2O <=> phosphoribosylformiminoaicar-phosphate  (cytosol)
   Genes: WP_059688388.1

6. N-(5'-Phospho-D-ribosylformimino)-5-amino-1- (5''-phospho-D-ribosyl)-4-imidazolecarboxamide ketol-isomerase (rxn03175_c0), EC 5.3.1.16
   H+ + phosphoribosylformiminoaicar-phosphate <=> phosphoribulosylformimino-AICAR-phosphate  (cytosol)
   Genes: hisA [WP_021161854.1]

7. Imidazole-glycerol-3-phosphate synthase (rxn03135_c0), EC 2.4.2.-, 4.1.3.-, 4.3.2.10
   L-Glutamine + phosphoribulosylformimino-AICAR-phosphate => D-erythro-imidazol-glycerol-phosphate + L-Glutamate + 2 H+ + AICAR  (cytosol)
   Genes: WP_014898304.1 or WP_069253169.1

8. D-erythro-1-(Imidazol-4-yl)glycerol 3-phosphate hydro-lyase (rxn02473_c0), EC 4.2.1.19
   D-erythro-imidazol-glycerol-phosphate => H2O + imidazole acetol-phosphate  (cytosol)
   Genes: hisB [WP_011350728.1]

9. L-Histidinol-phosphate phosphohydrolase (rxn02160_c0), EC 3.1.3.15
   H2O + L-histidinol-phosphate => L-Histidinol + Phosphate  (cytosol)
   Genes: WP_042976157.1

10. L-Histidinol:NAD+ oxidoreductase (rxn02159_c0), EC 1.1.1.23
   NAD + L-Histidinol <=> L-Histidinal + NADH + H+  (cytosol)
   Genes: WP_021161858.1

11. L-Histidinal:NAD+ oxidoreductase (rxn00863_c0), EC 1.1.1.23
   H2O + NAD + L-Histidinal => NADH + 2 H+ + L-Histidine  (cytosol)
   Genes: WP_021161858.1

12. L-histidine ammonia-lyase (urocanate-forming) (rxn00867_c0), EC 4.3.1.3
   L-Histidine => Urocanate + NH3  (cytosol)
   Genes: WP_059486414.1

13. 4,5-Dihydro-4-oxo-5-imidazolepropanoate hydro-lyase (rxn02085_c0), EC 4.2.1.49
   H+ + 4-Imidazolone-5-propanoate <=> H2O + Urocanate  (cytosol)
   Genes: WP_027786936.1

14. 4-imidazolone-5-propanoate amidohydrolase (rxn01642_c0), EC 3.5.2.7
   4-Imidazolone-5-propanoate + H2O + H+ => N-Formimino-L-glutamate  (cytosol)
   Genes: WP_060157272.1

15. N-Formimino-L-glutamate iminohydrolase (rxn01640_c0), EC 3.5.3.13
   N-Formimino-L-glutamate + H2O <=> N-Formyl-L-glutamate + NH3  (cytosol)
   Genes: WP_069253664.1

16. Imidazole acetaldehyde:NAD+ oxidoreductase (rxn02853_c0), EC 1.2.1.3
   Imidazole acetaldehyde + H2O + NAD => 4-Imidazoleacetate + NADH + 2 H+  (cytosol)
   Genes: BURCE16_RS13225 [WP_021158433.1] or WP_059468450.1 or exaC [WP_021163584.1] or WP_069254135.1 or WP_069254717.1 or WP_021163513.1 or WP_069254732.1 or WP_069254718.1 or WP_069254755.1 or WP_069254703.1 or BURCE16_RS29270 [WP_059496718.1]